AGORA2 Enterobacter aerogenes KCTC 2190: genome-scale metabolic model of Enterobacter aerogenes KCTC 2190 (version 2.01)
AGORA2 reconstructs the metabolism of human-associated microbes: drafts from KBase/ModelSEED refined with the DEMETER pipeline (Heinken et al. 2023, PMID 36658342).

The model has 2089 reactions, 1704 metabolites and 1053 genes. Metabolites by compartment: cytosol 1262, extracellular space 221, periplasm 221.

Subsystems (reactions, genes):
- Transport, periplasmatic: 466, 0
- Exchange/demand reaction: 240, 103
- Glycerophospholipid metabolism: 192, 32
- Fatty acid synthesis: 131, 16
- Nucleotide interconversion: 82, 52
- Arginine and proline metabolism: 41, 51
- Cell wall biosynthesis: 40, 24
- Glycolysis/gluconeogenesis: 35, 57
- Methionine and cysteine metabolism: 32, 34
- Valine, leucine, and isoleucine metabolism: 31, 35
- Pyruvate metabolism: 31, 49
- Folate metabolism: 31, 26
- Lipopolysaccharide biosynthesis: 30, 23
- Pentose phosphate pathway: 26, 31
- Reactions with no subsystem: 26, 8
- Glycine, serine, alanine, and threonine metabolism: 25, 38
- Citric acid cycle: 24, 35
- Starch and sucrose metabolism: 24, 23
- Pyrimidine synthesis: 24, 18
- Ubiquinone and other terpenoid-quinone biosynthesis: 23, 21
- Pentose and glucuronate interconversions: 20, 27
- Biotin metabolism: 19, 11
- Phenylalanine metabolism: 19, 26
- Aminosugar metabolism: 18, 18
- Peptide metabolism: 18, 6
- NAD metabolism: 18, 20
- Histidine metabolism: 18, 22
- Fructose and mannose metabolism: 17, 17
- Tyrosine metabolism: 16, 23
- Vitamin B12 metabolism: 16, 15
- Pyrimidine catabolism: 15, 12
- Vitamin B6 metabolism: 14, 16
- Thiamine metabolism: 14, 14
- Vitamin B2 metabolism: 14, 16
- Terpenoid backbone biosynthesis: 14, 8
- CoA synthesis: 13, 13
- Tryptophan metabolism: 13, 16
- Purine synthesis: 13, 11
- Alanine and aspartate metabolism: 13, 17
- Benzoate degradation: 12, 13
- Propanoate metabolism: 12, 16
- Drug metabolism: 12, 2
- Purine catabolism: 12, 12
- Lysine metabolism: 11, 12
- Glyoxylate and dicarboxylate metabolism: 11, 28
- Glutamate metabolism: 10, 15
- Galactose metabolism: 10, 13
- Butanoate metabolism: 9, 11
- Glutathione metabolism: 9, 13
- Fatty acid oxidation: 9, 12
- Heme synthesis: 9, 8
- Inositol phosphate metabolism: 8, 6
- Urea cycle: 8, 13
- Sulfur metabolism: 8, 11
- Ascorbate and aldarate metabolism: 6, 7
- Nitrogen metabolism: 6, 3
- Others: 6, 10
- Unassigned: 6, 14
- Cholesterol metabolism: 5, 4
- Plant polysaccharide degradation: 5, 3
- Beta-alanine metabolism: 4, 10
- Nucleotide salvage pathway: 4, 4
- Selenoamino acid metabolism: 4, 4
- Methane metabolism: 3, 2
- Tetrahydrobiopterin metabolism: 3, 2
- Naphthalene degradation: 3, 1
- ROS detoxification: 3, 7
- Polycyclic aromatic hydrocarbon degradation: 2, 1
- Aminobenzoate degradation: 2, 2
- Biosynthesis of siderophore group nonribosomal peptides: 2, 3
- Nucleotide sugar metabolism: 2, 4
- tRNA Charging: 2, 2
- Miscellaneous: 2, 7
- Squalene and cholesterol synthesis: 2, 2
- Vitamin A metabolism: 2, 8
- Tropane, piperidine and pyridine alkaloid biosynthesis: 1, 1
- Phosphonate and phosphinate metabolism: 1, 1
- O-glycan degradation: 1, 3
- Aminophosphonate metabolism: 1, 1
- CoA catabolism: 1, 2
- Oxidative phosphorylation: 1, 1
- Lipoate metabolism: 1, 3
- Carbon fixation in photosynthetic organisms: 1, 1
- Bile acid synthesis: 1, 7

Biomass reaction biomass389: 0.0030965 10-Formyltetrahydrofolate + 0.0030965 2-Demethylmenaquinone 8 + 0.0030965 5-Methyltetrahydrofolate + 0.0030965 acyl carrier protein + 0.025011 Peptidoglycan polymer (n subunits) + 0.0030965 Adenosylcobalamin + 0.42793 L-alanine + 0.0030965 S-Adenosyl-L-methionine + 0.2467 L-arginine + 0.20083 L-asparagine + 0.20083 L-aspartate + 40.1102 ATP + 0.0030965 calcium(2+) + 0.0030965 Chloride + 0.010648 cardiolipin (tetraoctadecanoyl, n-C18:0) + 0.010648 cardiolipin (14-methyl-hexadecanoyl, anteiso-C17) + 0.010648 cardiolipin (15-methyl-hexadecanoyl, iso-C17) + 0.0030965 Coenzyme A + 0.0030965 Co2+ + 0.025011 core oligosaccharide lipid A + 0.084104 CTP + 0.0030965 Cu2+ + 0.076146 L-cysteine + 0.014467 dATP + 0.017573 dCTP + 0.017573 dGTP + DNA replication + 0.02504 dTDP-L-rhamnose + 0.014467 dTTP + 0.0030965 Flavin adenine dinucleotide oxidized + 0.0030965 Fe2+ + 0.0030965 Fe3+ + 0.21909 L-glutamine + 0.21909 L-glutamate + 0.50987 Glycine + 0.0030965 Reduced glutathione + 0.13541 GTP + 35.5403 Water + 0.079264 L-histidine + 0.2418 L-isoleucine + 0.0030965 potassium + 0.02504 KDO(2)-lipid IV(A) with laurate + 0.37539 L-leucine + 0.28544 L-lysine + 0.1278 L-methionine + 0.0030965 magnesium + 0.0030965 Mn2+ + 0.0030965 Menaquinone 8 + 0.0030965 Nicotinamide adenine dinucleotide + 0.0030965 Nicotinamide adenine dinucleotide phosphate + 0.010648 phosphatidylethanolamine (dioctadecanoyl, n-C18:0) + 0.010648 Phosphatidylethanolamine (14-methyl-hexadecanoyl, anteiso-C17) + 0.010648 Phosphatidylethanolamine (15-methyl-hexadecanoyl, iso-C17) + 0.010648 Phosphatidylglycerol (dioctadecanoyl, n-C18:0) + 0.010648 Phosphatidylglycerol (14-methyl-hexadecanoyl, anteiso-C17) + 0.010648 Phosphatidylglycerol (15-methyl-hexadecanoyl, iso-C17) + 0.15452 L-phenylalanine + 0.0030965 Protoheme + 0.18435 L-proline + Protein biosynthesis + 0.0030965 Putrescine + 0.0030965 Pyridoxal 5-phosphate + 0.0030965 Ubiquinone-8 + 0.0030965 Riboflavin + RNA transcription + 0.17946 L-serine + 0.0030965 Siroheme + 0.0030965 sulfate + 0.0030965 Spermidine + 0.0030965 5,6,7,8-Tetrahydrofolate + 0.0030965 Thiamine diphosphate + 0.21107 L-threonine + 0.047202 L-tryptophan + 0.12068 L-tyrosine + 0.025011 Undecaprenyl diphosphate + 0.090832 UTP + 0.35223 L-valine + 0.0030965 Zinc => 0.025011 Peptidoglycan polymer (n-1 subunits) + 40 ADP + 0.0030965 apoprotein + Produced biomass + 0.0030965 Cobinamide + 0.0030965 5,6-Dimethylbenzimidazole + 40 proton + 39.9969 hydrogenphosphate + 0.4846 Diphosphate